AGORA2 Shigella sonnei Ss046, a genome-scale metabolic model of Shigella sonnei Ss046: subsystems with one or two reactions

Aminobenzoate degradation
1. 4 hydroxybenzoate carboxy lyase phenol forming (4HBZCL)
   4-hydroxybenzoate + H+ <-> CO2 + Phenol  (cytosol)
   Genes: g.720.peg.4254
2. 4-Nitrophenyl phosphate phosphohydrolase (4NTPPH2), EC 3.1.3.1, 3.1.3.2, 3.1.3.41
   4-nitrophenyl phosphate(2-) + H2O -> H+ + phosphate + 4-Hydroxynitrobenzene, p-Nitrophenol  (cytosol)
   Genes: g.720.peg.3545

Biosynthesis of siderophore group nonribosomal peptides
1. isochorismatase (ICHORT), EC 3.3.2.1
   H2O + Isochorismate -> 2,3-Dihydro-2,3-dihydroxybenzoate + Pyruvate  (cytosol)
   Genes: g.720.peg.5280
2. 2,3-dihydro-2,3-dihydroxybenzoate dehydrogenase (DHBD), EC 1.3.1.28
   2,3-Dihydro-2,3-dihydroxybenzoate + NAD+ <-> 2,3-Dihydroxybenzoate + H+ + NADH  (cytosol)
   Genes: g.720.peg.5333

Nucleotide sugar metabolism
1. Glucose-1-Phosphate Thymidylyltransferase (G1PTT), EC 2.7.7.24
   dTTP + D-Glucose 1-phosphate + H+ -> dTDP-glucose(2-) + Diphosphate  (cytosol)
   Genes: g.720.peg.4823 or g.720.peg.3871
2. DTDPglucose 4, 6-Dehydratase (TDPGDH), EC 4.2.1.46
   dTDP-glucose(2-) -> dTDP-4-dehydro-6-deoxy-alpha-D-glucose(2-) + H2O  (cytosol)
   Genes: g.720.peg.4062

Heparan sulfate degradation
1. B-galactosidase (Lactulose) (GALASE_LACTL)
   H2O + Lactulose -> D-Fructose + D-Galactose  (cytosol)
   Genes: 300269.12.341_12.peg or 300269.12.3817_12.peg

tRNA Charging
1. glutamyl-tRNA reductase (GLUTRR), EC 1.2.1.70
   L-Glutamyl-tRNA(Glu) + H+ + NADPH -> L-Glutamate 1-semialdehyde + NADP+ + tRNA (Glu)  (cytosol)
   Genes: g.720.peg.1735
2. Glutamyl-tRNA synthetase (GLUTRS), EC 6.1.1.17
   ATP + L-glutamate + tRNA (Glu) -> AMP + L-Glutamyl-tRNA(Glu) + Diphosphate  (cytosol)
   Genes: g.720.peg.2351

Miscellaneous
1. Carboxylic Acid Dissociation (H2CO3D), EC 4.2.1.1
   CO2 + H2O <-> H+ + Bicarbonate  (cytosol)
   Genes: g.720.peg.401
2. Peroxidase (Multiple Substrates) (PRDX), EC 1.11.1.21, 1.11.1.6, 1.11.1.7
   Hydrogen peroxide + methanol -> formaldehyde + 2 H2O  (cytosol)
   Genes: (g.720.peg.4808 or g.720.peg.233) or g.720.peg.4808

Squalene and cholesterol synthesis
1. Isopentenyl-Diphosphate D-Isomerase (IPDDI), EC 5.3.3.2
   Isopentenyl diphosphate <-> Dimethylallyl diphosphate  (cytosol)
   Genes: g.720.peg.2276
2. Mevalonate Kinase (ATP) Cytosol (MEVK1c)
   ATP + (R)-mevalonate -> (R)-5-phosphonatomevalonate(3-) + ADP + H+  (cytosol)
   Genes: g.720.peg.2920 or g.720.peg.2674

Nitrogen metabolism
1. nitric oxide dioxygenase (NODOx), EC 1.14.12.17
   NADH + 2 Nitric oxide + 2 O2 -> H+ + NAD+ + 2 Nitrate  (cytosol)
   Genes: 300269.12.3159_88.peg
2. nitric oxide dioxygenase (NODOy), EC 1.14.12.17
   NADPH + 2 Nitric oxide + 2 O2 -> H+ + NADP+ + 2 Nitrate  (cytosol)
   Genes: 300269.12.3159_88.peg

CoA catabolism
1. (R)-Pantetheine Amidohydrolase (PNTEH), EC 3.5.1.92
   H2O + pantetheine -> cysteaminium + (R)-Pantothenate  (cytosol)
   Genes: g.720.peg.506
2. ATP:Pantothenate 4-Phosphotransferase (r0679), EC 2.7.1.33
   N-[(R)-pantothenoyl]-L-cysteinate + ATP <-> N-((R)-4-Phosphopantothenoyl)-L-cysteine + ADP + H+  (cytosol)
   Genes: g.720.peg.4765

Oxidative phosphorylation
1. Inorganic Diphosphatase (PPA), EC 3.6.1.1
   H2O + Diphosphate -> H+ + 2 phosphate  (cytosol)
   Genes: g.720.peg.4830

Vitamin A metabolism
1. Retinol Dehydrogenase (All-Trans) (RDH1), EC 1.1.1.1, 1.1.1.105
   NAD+ + All-trans-Retinol <-> H+ + NADH + All-trans-Retinal  (cytosol)
   Genes: g.720.peg.4490 or g.720.peg.1503 or g.720.peg.1219 or g.720.peg.2666 or g.720.peg.4449

Lipoate metabolism
1. RE1944 (RE1944C), EC 2.3.1.65
   ATP + Lipoate <-> lipoyl-AMP(1-) + Diphosphate  (cytosol)
   Genes: g.720.peg.4578 or g.720.peg.4979

Carbon fixation in photosynthetic organisms
1. Sedoheptulose 1,7-bisphosphate 1-phosphohydrolase (S17BPH)
   H2O + Sedoheptulose 1,7-bisphosphate -> phosphate + Sedoheptulose 7-phosphate  (cytosol)
   Genes: g.720.peg.1207

Selenoamino acid metabolism
1. Selenophosphate Synthase (SELNPS), EC 2.7.9.3
   ATP + H2O + Selenide -> AMP + phosphate + Selenophosphate  (cytosol)
   Genes: g.720.peg.929

Naphthalene degradation
1. Acetyl-CoA:acetoacetyl-CoA transferase, alpha subunit (EC 2.8.3.8) (SNCOAT), EC 2.8.3.-
   Naphthyl-2-methyl-succinic acid + Succinyl-CoA <-> Naphthyl-2-methyl-succinyl-CoA + Succinate  (cytosol)
   Genes: (g.720.peg.71 or g.720.peg.1522) and g.720.peg.1836

Steroid metabolism
1. Steryl-Sulfatase (STS1), EC 3.1.6.2
   3beta-hydroxyandrost-5-en-17-one 3-sulfate(1-) + H2O -> 3beta-hydroxyandrost-5-en-17-one + H+ + sulfate  (cytosol)
   Genes: g.720.peg.3529

Bile acid synthesis
1. Alcohol Dehydrogenase Bile Acid Biosynthesis (r0739)
   NAD+ + 5beta-cholestane-3alpha,7alpha,26-triol <-> H+ + NADH + 3alpha,7alpha-dihydroxy-5beta-cholestan-26-al  (cytosol)
   Genes: g.720.peg.1503 or g.720.peg.4490 or g.720.peg.4449 or g.720.peg.1219 or g.720.peg.2666